Pathway: Metabolic pathways - Aureimonas sp. OT7 (part 3 of 8)
KEGG pathway aala01100
Organism: Aureimonas sp. OT7 (Prokaryotes > Bacteria > Alphaproteobacteria > Aureimonas)
Projected from a reference pathway through KEGG orthologs, so not all of it need apply to this organism.

Entner-Doudoroff pathway, glucose-6P => glyceraldehyde-3P + pyruvate (module M00008, complete in this genome)
(3) 6-Phospho-D-gluconate <=> 2-Dehydro-3-deoxy-6-phospho-D-gluconate. 6-Phospho-D-gluconate <=> 2-Dehydro-3-deoxy-6-phospho-D-gluconate + H2O (R02036, EC 4.2.1.12). Catalysed by phosphogluconate dehydratase: IGS74_18725.
(4) 2-Dehydro-3-deoxy-6-phospho-D-gluconate <=> D-Glyceraldehyde 3-phosphate + Pyruvate (R05605, EC 4.1.2.14). Catalysed by 2-dehydro-3-deoxyphosphogluconate aldolase / (4S)-4-hydroxy-2-oxoglutarate aldolase: eda (IGS74_03515).

Leucine biosynthesis, 2-oxoisovalerate => 2-oxoisocaproate (module M00432, complete in this genome)
(1) 3-Methyl-2-oxobutanoic acid + Acetyl-CoA <=> alpha-Isopropylmalate. alpha-Isopropylmalate + CoA <=> Acetyl-CoA + 3-Methyl-2-oxobutanoic acid + H2O (R01213, EC 2.3.3.13). Catalysed by 2-isopropylmalate synthase: leuA (IGS74_17650).
(2) alpha-Isopropylmalate => (2R,3S)-3-Isopropylmalate. alpha-Isopropylmalate <=> 2-Isopropylmaleate + H2O (R03968, EC 4.2.1.33). Catalysed by 3-isopropylmalate/(R)-2-methylmalate dehydratase large subunit: leuC (IGS74_04835); 3-isopropylmalate/(R)-2-methylmalate dehydratase small subunit: leuD (IGS74_02300). Then: (2R,3S)-3-Isopropylmalate <=> 2-Isopropylmaleate + H2O (R04001, EC 4.2.1.33). Catalysed by 3-isopropylmalate/(R)-2-methylmalate dehydratase large subunit: leuC; 3-isopropylmalate/(R)-2-methylmalate dehydratase small subunit: leuD.
(3) (2R,3S)-3-Isopropylmalate <=> 4-Methyl-2-oxopentanoate. (2R,3S)-3-Isopropylmalate + NAD+ <=> (2S)-2-Isopropyl-3-oxosuccinate + NADH + H+ (R04426, EC 1.1.1.85). Catalysed by 3-isopropylmalate dehydrogenase: leuB (IGS74_02295), IGS74_16380. Then: 4-Methyl-2-oxopentanoate + CO2 <=> (2S)-2-Isopropyl-3-oxosuccinate (R01652). Non-enzymatic.

Fatty acid biosynthesis, initiation (module M00082, complete in this genome)
(1) Acetyl-CoA <=> Malonyl-CoA. ATP + Acetyl-CoA + HCO3- <=> ADP + Orthophosphate + Malonyl-CoA (R00742, EC 6.4.1.2). Catalysed by acetyl-CoA carboxylase, biotin carboxylase subunit: accC (IGS74_13535); acetyl-CoA carboxylase carboxyl transferase subunit alpha: IGS74_04275; acetyl-CoA carboxylase carboxyl transferase subunit beta: IGS74_02685; acetyl-CoA carboxylase biotin carboxyl carrier protein: IGS74_02990, IGS74_13530.
(2) Malonyl-CoA <=> Malonyl-[acyl-carrier protein]. Malonyl-CoA + Acyl-carrier protein <=> CoA + Malonyl-[acyl-carrier protein] (R01626, EC 2.3.1.39). Catalysed by [acyl-carrier-protein] S-malonyltransferase: fabD (IGS74_13685).
(3) From the substrate of step 1: Acetyl-CoA <=> Acetyl-[acyl-carrier protein]. Reaction R01624. No gene is listed for this step.
(4) Acetyl-[acyl-carrier protein] + Malonyl-[acyl-carrier protein] <=> Acetoacetyl-[acp]. Reaction R04355 (fabB, fabF, IGS74_16775, IGS74_16780), as in step 1 of module M00083.
* Alternative to steps 3-4: Acetyl-CoA + Malonyl-[acyl-carrier protein] <=> Acetoacetyl-[acp]. Acetyl-CoA + Malonyl-[acyl-carrier protein] <=> Acetoacetyl-[acp] + CoA + CO2 (R10707, EC 2.3.1.180). Catalysed by 3-oxoacyl-[acyl-carrier-protein] synthase III: IGS74_10715.

dTDP-L-Rha biosynthesis, Glc-1P => dTDP-L-Rha (module M00793, complete in this genome)
(1) D-Glucose 1-phosphate <=> dTDP-glucose. dTTP + D-Glucose 1-phosphate <=> Diphosphate + dTDP-glucose (R02328, EC 2.7.7.24). Catalysed by glucose-1-phosphate thymidylyltransferase: rfbA (IGS74_02165).
(2) dTDP-glucose <=> dTDP-4-oxo-6-deoxy-D-glucose. dTDP-glucose <=> dTDP-4-oxo-6-deoxy-D-glucose + H2O (R06513, EC 4.2.1.46). Catalysed by dTDP-glucose 4,6-dehydratase: rfbB (IGS74_02175).
(3) dTDP-4-oxo-6-deoxy-D-glucose <=> dTDP-4-dehydro-beta-L-rhamnose (R06514, EC 5.1.3.13). Catalysed by dTDP-4-dehydrorhamnose 3,5-epimerase: rfbC (IGS74_02170).
(4) dTDP-4-dehydro-beta-L-rhamnose <=> dTDP-L-rhamnose. dTDP-L-rhamnose + NADP+ <=> dTDP-4-dehydro-beta-L-rhamnose + NADPH + H+ (R02777, EC 1.1.1.133). Catalysed by dTDP-4-dehydrorhamnose reductase: rfbD (IGS74_02180).

Lipoic acid biosynthesis, plants and bacteria, octanoyl-ACP => dihydrolipoyl-E2/H (module M00881, complete in this genome)
(1) Octanoyl-[acp] <=> [Lipoyl-carrier protein E2]-N6-octanoyl-L-lysine. Octanoyl-[acp] + Lipoyl-carrier protein E2 <=> [Lipoyl-carrier protein E2]-N6-octanoyl-L-lysine + Acyl-carrier protein (R12427, EC 2.3.1.181). Catalysed by lipoyl(octanoyl) transferase: lipB (IGS74_14750).
(2) [Lipoyl-carrier protein E2]-N6-octanoyl-L-lysine <=> Enzyme N6-(dihydrolipoyl)lysine. [Lipoyl-carrier protein E2]-N6-octanoyl-L-lysine + [Fe-S] cluster scaffold protein carrying a [4Fe-4S]2+ cluster + 2 S-Adenosyl-L-methionine + 2 Reduced [2Fe-2S] ferredoxin + 8 H+ <=> Enzyme N6-(dihydrolipoyl)lysine + [Fe-S] cluster scaffold protein + 2 Hydrogen sulfide + 4 Fe2+ + 2 L-Methionine + 2 5'-Deoxyadenosine + 2 Oxidized [2Fe-2S] ferredoxin (R12423, EC 2.8.1.8). Catalysed by lipoyl synthase: lipA (IGS74_12985).
(3) From the substrate of step 1: Octanoyl-[acp] <=> [Glycine cleavage system H]-N6-octanoyl-L-lysine. Octanoyl-[acp] + Glycine cleavage system H <=> [Glycine cleavage system H]-N6-octanoyl-L-lysine + Acyl-carrier protein (R12428, EC 2.3.1.181). Catalysed by lipoyl(octanoyl) transferase: lipB.
(4) [Glycine cleavage system H]-N6-octanoyl-L-lysine <=> Dihydrolipoylprotein. [Glycine cleavage system H]-N6-octanoyl-L-lysine + [Fe-S] cluster scaffold protein carrying a [4Fe-4S]2+ cluster + 2 S-Adenosyl-L-methionine + 2 Reduced [2Fe-2S] ferredoxin + 8 H+ <=> Dihydrolipoylprotein + [Fe-S] cluster scaffold protein + 2 Hydrogen sulfide + 4 Fe2+ + 2 L-Methionine + 2 5'-Deoxyadenosine + 2 Oxidized [2Fe-2S] ferredoxin (R12424, EC 2.8.1.8). Catalysed by lipoyl synthase: lipA.

Guanine ribonucleotide degradation, GMP => Urate (module M00959, complete in this genome)
(1) GMP <=> Guanosine. GMP + H2O <=> Guanosine + Orthophosphate (R01227, EC 3.1.3.5). Catalysed by 5'/3'-nucleotidase: surE.
(2) Guanosine <=> Guanine. Guanosine + Orthophosphate <=> Guanine + alpha-D-Ribose 1-phosphate (R02147, EC 2.4.2.1). Catalysed by purine-nucleoside phosphorylase: IGS74_17715; purine-nucleoside/S-methyl-5'-thioadenosine phosphorylase / adenosine deaminase: pgeF.
(3) Guanine <=> Xanthine. Guanine + H2O <=> Xanthine + Ammonia (R01676, EC 3.5.4.3). Catalysed by guanine deaminase: guaD (IGS74_05905), guaD (IGS74_11810), IGS74_17845.
(4) Xanthine <=> Urate. Reaction R02103 (IGS74_15930, IGS74_15935, xdhA, xdhB, IGS74_15940), as in step 7 of module M00958.

Ectoine degradation, ectoine => aspartate (module M00919, complete in this genome)
(1) Ectoine <=> N(alpha)-Acetyl-L-2,4-diaminobutyrate. Ectoine + H2O <=> N(alpha)-Acetyl-L-2,4-diaminobutyrate (R09800, EC 3.5.4.44). Catalysed by ectoine hydrolase: doeA (IGS74_01715), IGS74_03140.
(2) N(alpha)-Acetyl-L-2,4-diaminobutyrate <=> L-2,4-Diaminobutanoate. N(alpha)-Acetyl-L-2,4-diaminobutyrate + H2O <=> L-2,4-Diaminobutanoate + Acetate (R09801, EC 3.5.1.125). Catalysed by N2-acetyl-L-2,4-diaminobutanoate deacetylase: doeB (IGS74_01710).
(3) L-2,4-Diaminobutanoate <=> L-Aspartate 4-semialdehyde. L-Glutamate + L-Aspartate 4-semialdehyde <=> 2-Oxoglutarate + L-2,4-Diaminobutanoate (R06977, EC 2.6.1.76). Catalysed by L-2,4-diaminobutyrate transaminase: IGS74_01775, IGS74_16110.
(4) L-Aspartate 4-semialdehyde <=> L-Aspartate. L-Aspartate 4-semialdehyde + NAD+ + H2O <=> L-Aspartate + NADH + H+ (R09805, EC 1.2.1.-). Catalysed by aspartate-semialdehyde dehydrogenase: IGS74_01770.

Zeaxanthin biosynthesis, lycopene => beta-carotene => zeaxanthin (module M01045, complete in this genome)
(1) Lycopene <=> gamma-Carotene (R05341, EC 5.5.1.19). Catalysed by lycopene beta-cyclase: crtY (IGS74_06945).
(2) gamma-Carotene <=> beta-Carotene (R03824, EC 5.5.1.19). Catalysed by lycopene beta-cyclase: crtY.
(3) beta-Carotene => beta-Cryptoxanthin. beta-Carotene + 2 Reduced ferredoxin + H+ + Oxygen <=> beta-Cryptoxanthin + 2 Oxidized ferredoxin + H2O (R07558, EC 1.14.15.24). Catalysed by beta-carotene 3-hydroxylase: IGS74_06960.
(4) beta-Cryptoxanthin => Zeaxanthin. beta-Cryptoxanthin + 2 Reduced ferredoxin + H+ + Oxygen <=> Zeaxanthin + 2 Oxidized ferredoxin + H2O (R07559, EC 1.14.15.24). Catalysed by beta-carotene 3-hydroxylase: IGS74_06960.

Serine biosynthesis, glycerate-3P => serine (module M00020, complete in this genome)
(1) 3-Phospho-D-glycerate <=> 3-Phosphonooxypyruvate. 3-Phospho-D-glycerate + NAD+ <=> 3-Phosphonooxypyruvate + NADH + H+ (R01513, EC 1.1.1.95). Catalysed by D-3-phosphoglycerate dehydrogenase / 2-oxoglutarate reductase: IGS74_00380, IGS74_08355, IGS74_16505.
(2) 3-Phosphonooxypyruvate <=> O-Phospho-L-serine. O-Phospho-L-serine + 2-Oxoglutarate <=> 3-Phosphonooxypyruvate + L-Glutamate (R04173, EC 2.6.1.52). Catalysed by phosphoserine aminotransferase: IGS74_16510.
(3) O-Phospho-L-serine <=> L-Serine. O-Phospho-L-serine + H2O <=> L-Serine + Orthophosphate (R00582, EC 3.1.3.3). Catalysed by phosphoserine phosphatase: serB (IGS74_16890).

C10-C20 isoprenoid biosynthesis, bacteria (module M00364, complete in this genome)
(1) Dimethylallyl diphosphate + Isopentenyl diphosphate <=> Geranyl diphosphate. Dimethylallyl diphosphate + Isopentenyl diphosphate <=> Diphosphate + Geranyl diphosphate (R01658, EC 2.5.1.1). Catalysed by farnesyl diphosphate synthase: IGS74_18580; geranylgeranyl diphosphate synthase, type II: IGS74_06965.
(2) Geranyl diphosphate + Isopentenyl diphosphate <=> trans,trans-Farnesyl diphosphate. Geranyl diphosphate + Isopentenyl diphosphate <=> Diphosphate + trans,trans-Farnesyl diphosphate (R02003, EC 2.5.1.10). Catalysed by farnesyl diphosphate synthase: IGS74_18580; geranylgeranyl diphosphate synthase, type II: IGS74_06965.
(3) trans,trans-Farnesyl diphosphate + Isopentenyl diphosphate <=> Geranylgeranyl diphosphate. trans,trans-Farnesyl diphosphate + Isopentenyl diphosphate <=> Diphosphate + Geranylgeranyl diphosphate (R02061, EC 2.5.1.29). Catalysed by geranylgeranyl diphosphate synthase, type II: IGS74_06965.

Proline biosynthesis, glutamate => proline (module M00015, complete in this genome)
(1) L-Glutamate <=> L-Glutamyl 5-phosphate. ATP + L-Glutamate <=> ADP + L-Glutamyl 5-phosphate (R00239, EC 2.7.2.11). Catalysed by glutamate 5-kinase: IGS74_04975.
(2) L-Glutamyl 5-phosphate <=> L-Glutamate 5-semialdehyde. L-Glutamate 5-semialdehyde + Orthophosphate + NADP+ <=> L-Glutamyl 5-phosphate + NADPH + H+ (R03313, EC 1.2.1.41). Catalysed by glutamate-5-semialdehyde dehydrogenase: IGS74_04970.
(3) L-Glutamate 5-semialdehyde <=> (S)-1-Pyrroline-5-carboxylate. L-Glutamate 5-semialdehyde <=> (S)-1-Pyrroline-5-carboxylate + H2O (R03314). Non-enzymatic.
(4) (S)-1-Pyrroline-5-carboxylate <=> L-Proline. L-Proline + NADP+ <=> (S)-1-Pyrroline-5-carboxylate + NADPH + H+ (R01251, EC 1.5.1.2). Catalysed by pyrroline-5-carboxylate reductase: IGS74_06215.

Propanoyl-CoA metabolism, propanoyl-CoA => succinyl-CoA (module M00741, complete in this genome)
(1) Propanoyl-CoA <=> (S)-Methylmalonyl-CoA. ATP + Propanoyl-CoA + HCO3- <=> ADP + Orthophosphate + (S)-Methylmalonyl-CoA (R01859, EC 6.4.1.3). Catalysed by propionyl-CoA carboxylase alpha subunit: IGS74_19725; propionyl-CoA carboxylase beta subunit: IGS74_01440.
(2) (S)-Methylmalonyl-CoA <=> (R)-Methylmalonyl-CoA. (R)-Methylmalonyl-CoA <=> (S)-Methylmalonyl-CoA (R02765, EC 5.1.99.1). Catalysed by methylmalonyl-CoA/ethylmalonyl-CoA epimerase: mce (IGS74_10380).
(3) (R)-Methylmalonyl-CoA <=> Succinyl-CoA (R00833, EC 5.4.99.2). Catalysed by methylmalonyl-CoA mutase: scpA (IGS74_14680), IGS74_14685.

UDP-Glc biosynthesis, Glc => UDP-Glc (module M00549, complete in this genome)
(1) alpha-D-Glucose <=> alpha-D-Glucose 6-phosphate. ATP + alpha-D-Glucose <=> ADP + alpha-D-Glucose 6-phosphate (R01786, EC 2.7.1.2). Catalysed by glucokinase: IGS74_19620.
(2) alpha-D-Glucose 6-phosphate <=> D-Glucose 1-phosphate. D-Glucose 1-phosphate <=> alpha-D-Glucose 6-phosphate (R00959, EC 5.4.2.2). Catalysed by phosphoglucomutase: IGS74_06870.
(3) D-Glucose 1-phosphate <=> UDP-glucose. UTP + D-Glucose 1-phosphate <=> Diphosphate + UDP-glucose (R00289, EC 2.7.7.9). Catalysed by UTP--glucose-1-phosphate uridylyltransferase: galU (IGS74_07915).

Betaine biosynthesis, choline => betaine (module M00555, complete in this genome)
(1) Choline <=> Betaine aldehyde. Choline + Acceptor <=> Betaine aldehyde + Reduced acceptor (R01025, EC 1.1.99.1). Catalysed by choline dehydrogenase: betA (IGS74_09230), IGS74_15975.
(2) Betaine aldehyde <=> Betaine. Betaine aldehyde + NAD+ + H2O <=> Betaine + NADH + 2 H+ (R02565, EC 1.2.1.8). Catalysed by betaine-aldehyde dehydrogenase: betB (IGS74_09225). Alternatively: Betaine aldehyde + NADP+ + H2O <=> Betaine + NADPH + 2 H+ (R02566, EC 1.2.1.8). Catalysed by betaine-aldehyde dehydrogenase: betB.

Phosphatidylcholine (PC) biosynthesis, PE => PC (module M00091, complete in this genome)
(1) Phosphatidylethanolamine <=> Phosphatidyl-N-methylethanolamine. S-Adenosyl-L-methionine + Phosphatidylethanolamine <=> S-Adenosyl-L-homocysteine + Phosphatidyl-N-methylethanolamine (R02056, EC 2.1.1.17). Catalysed by phosphatidylethanolamine/phosphatidyl-N-methylethanolamine N-methyltransferase: IGS74_02670, IGS74_02675.
(2) Phosphatidyl-N-methylethanolamine <=> Phosphatidyl-N-dimethylethanolamine. S-Adenosyl-L-methionine + Phosphatidyl-N-methylethanolamine <=> S-Adenosyl-L-homocysteine + Phosphatidyl-N-dimethylethanolamine (R03424, EC 2.1.1.71). Catalysed by phosphatidylethanolamine/phosphatidyl-N-methylethanolamine N-methyltransferase: IGS74_02670, IGS74_02675.
(3) Phosphatidyl-N-dimethylethanolamine <=> Phosphatidylcholine. S-Adenosyl-L-methionine + Phosphatidyl-N-dimethylethanolamine <=> S-Adenosyl-L-homocysteine + Phosphatidylcholine (R01320, EC 2.1.1.71). Catalysed by phosphatidylethanolamine/phosphatidyl-N-methylethanolamine N-methyltransferase: IGS74_02670, IGS74_02675.

Phosphatidylethanolamine (PE) biosynthesis, PA => PS => PE (module M00093, complete in this genome)
(1) Phosphatidate <=> CDP-diacylglycerol. CTP + Phosphatidate <=> Diphosphate + CDP-diacylglycerol (R01799, EC 2.7.7.41). Catalysed by phosphatidate cytidylyltransferase: IGS74_11395, IGS74_13150.
(2) CDP-diacylglycerol <=> Phosphatidylserine. CDP-diacylglycerol + L-Serine <=> CMP + Phosphatidylserine (R01800, EC 2.7.8.8). Catalysed by CDP-diacylglycerol---serine O-phosphatidyltransferase: pssA (IGS74_13750).
(3) Phosphatidylserine <=> Phosphatidylethanolamine. Phosphatidylserine <=> Phosphatidylethanolamine + CO2 (R02055, EC 4.1.1.65). Catalysed by phosphatidylserine decarboxylase: IGS74_13755.

Arginine biosynthesis, ornithine => arginine (module M00844, complete in this genome)
(1) Carbamoyl phosphate + L-Ornithine <=> L-Citrulline. Carbamoyl phosphate + L-Ornithine <=> Orthophosphate + L-Citrulline (R01398, EC 2.1.3.3). Catalysed by ornithine carbamoyltransferase: argF (IGS74_08120).
(2) L-Citrulline + L-Aspartate <=> N-(L-Arginino)succinate. ATP + L-Citrulline + L-Aspartate <=> AMP + Diphosphate + N-(L-Arginino)succinate (R01954, EC 6.3.4.5). Catalysed by argininosuccinate synthase: IGS74_04650.
(3) N-(L-Arginino)succinate <=> L-Arginine + Fumarate. N-(L-Arginino)succinate <=> Fumarate + L-Arginine (R01086, EC 4.3.2.1). Catalysed by argininosuccinate lyase: argH (IGS74_05545), IGS74_12385.

GDP-Man biosynthesis, Fru-6P => GDP-Man (module M01000, complete in this genome)
(1) D-Fructose 6-phosphate <=> D-Mannose 6-phosphate. D-Mannose 6-phosphate <=> D-Fructose 6-phosphate (R00772, EC 5.3.1.8). Catalysed by mannose-1-phosphate guanylyltransferase / mannose-6-phosphate isomerase: IGS74_14315.
(2) D-Mannose 6-phosphate <=> D-Mannose 1-phosphate (R01818, EC 5.4.2.8). Catalysed by phosphomannomutase: IGS74_14310.
(3) D-Mannose 1-phosphate <=> GDP-mannose. GTP + D-Mannose 1-phosphate <=> Diphosphate + GDP-mannose (R00885, EC 2.7.7.13). Catalysed by mannose-1-phosphate guanylyltransferase / mannose-6-phosphate isomerase: IGS74_14315.

Glutathione biosynthesis, glutamate => glutathione (module M00118, complete in this genome)
(1) L-Glutamate <=> gamma-L-Glutamyl-L-cysteine. ATP + L-Glutamate + L-Cysteine <=> ADP + Orthophosphate + gamma-L-Glutamyl-L-cysteine (R00894, EC 6.3.2.2). Catalysed by glutamate---cysteine ligase: IGS74_06500.
(2) gamma-L-Glutamyl-L-cysteine <=> Glutathione. ATP + gamma-L-Glutamyl-L-cysteine + Glycine <=> ADP + Orthophosphate + Glutathione (R00497, EC 6.3.2.3). Catalysed by glutathione synthase: gshB (IGS74_19565).

Phosphate acetyltransferase-acetate kinase pathway, acetyl-CoA => acetate (module M00579, complete in this genome)
(1) Acetyl-CoA <=> Acetyl phosphate. Acetyl-CoA + Orthophosphate <=> CoA + Acetyl phosphate (R00230, EC 2.3.1.8). Catalysed by phosphate acetyltransferase: pta (IGS74_09780), IGS74_19990.
(2) Acetyl phosphate <=> Acetate. ATP + Acetate <=> ADP + Acetyl phosphate (R00315, EC 2.7.2.1). Catalysed by acetate kinase: IGS74_19995.

CAM (Crassulacean acid metabolism), light (module M00169, complete in this genome)
(1) (S)-Malate <=> Pyruvate + CO2. (S)-Malate + NADP+ <=> Pyruvate + CO2 + NADPH + H+ (R00216, EC 1.1.1.40). Catalysed by malate dehydrogenase (oxaloacetate-decarboxylating)(NADP+): IGS74_14060.
(2) Pyruvate <=> Phosphoenolpyruvate. ATP + Pyruvate + Orthophosphate <=> AMP + Phosphoenolpyruvate + Diphosphate (R00206, EC 2.7.9.1). Catalysed by pyruvate, orthophosphate dikinase: IGS74_08615.

Glycogen degradation, glycogen => glucose-6P (module M00855, complete in this genome)
(1) Starch <=> D-Glucose 1-phosphate. Starch + Orthophosphate <=> Amylose + D-Glucose 1-phosphate (R02111, EC 2.4.1.1). Catalysed by glycogen phosphorylase: IGS74_06885; 4-alpha-glucanotransferase: malQ (IGS74_18615); glycogen debranching enzyme: glgX (IGS74_06860).
(2) D-Glucose 1-phosphate <=> D-Glucose 6-phosphate (R08639, EC 5.4.2.2). Catalysed by phosphoglucomutase: IGS74_06870.

Proline degradation, proline => glutamate (module M00970, complete in this genome)
(1) L-Proline <=> (S)-1-Pyrroline-5-carboxylate. L-Proline + Quinone <=> (S)-1-Pyrroline-5-carboxylate + Hydroquinone (R01253, EC 1.5.5.2). Catalysed by RHH-type transcriptional regulator, proline utilization regulon repressor / proline dehydrogenase / delta 1-pyrroline-5-carboxylate dehydrogenase: putA (IGS74_14325).
(2) (S)-1-Pyrroline-5-carboxylate <=> L-Glutamate 5-semialdehyde. L-Glutamate 5-semialdehyde <=> (S)-1-Pyrroline-5-carboxylate + H2O (R03314). Non-enzymatic.
(3) L-Glutamate 5-semialdehyde <=> L-Glutamate. L-Glutamate 5-semialdehyde + NADP+ + H2O <=> L-Glutamate + NADPH + H+ (R13148, EC 1.2.1.88). Catalysed by RHH-type transcriptional regulator, proline utilization regulon repressor / proline dehydrogenase / delta 1-pyrroline-5-carboxylate dehydrogenase: putA.

UDP-GlcA/GalA biosynthesis, UDP-Glc => UDP-GlcA => UDP-GalA (module M00999, complete in this genome)
(1) UDP-glucose <=> UDP-glucuronate. UDP-glucose + H2O + 2 NAD+ <=> UDP-glucuronate + 2 NADH + 2 H+ (R00286, EC 1.1.1.22). Catalysed by UDPglucose 6-dehydrogenase: IGS74_12455.
(2) UDP-glucuronate <=> UDP-D-galacturonate (R01385, EC 5.1.3.6). Catalysed by UDP-glucuronate 4-epimerase: IGS74_03190, IGS74_12460.

beta-Oxidation (module M00087, partly present)
(1) Palmitoyl-CoA <=> trans-Hexadec-2-enoyl-CoA. Palmitoyl-CoA + FAD <=> trans-Hexadec-2-enoyl-CoA + FADH2 (R01279, EC 1.3.8.7, 1.3.99.-). Catalysed by acyl-CoA dehydrogenase: IGS74_16325; acyl-CoA dehydrogenase: IGS74_08335.
(2) trans-Hexadec-2-enoyl-CoA <=> (S)-3-Hydroxyhexadecanoyl-CoA. (S)-3-Hydroxyhexadecanoyl-CoA <=> trans-Hexadec-2-enoyl-CoA + H2O (R04738, EC 4.2.1.17). Catalysed by 3-hydroxyacyl-CoA dehydrogenase / enoyl-CoA hydratase / 3-hydroxybutyryl-CoA epimerase: IGS74_08345, IGS74_16695.
(3) (S)-3-Hydroxyhexadecanoyl-CoA <=> 3-Oxopalmitoyl-CoA. (S)-3-Hydroxyhexadecanoyl-CoA + NAD+ <=> 3-Oxopalmitoyl-CoA + NADH + H+ (R04737, EC 1.1.1.35). Catalysed by 3-hydroxyacyl-CoA dehydrogenase / enoyl-CoA hydratase / 3-hydroxybutyryl-CoA epimerase: IGS74_08345, IGS74_16695; 3-hydroxyacyl-CoA dehydrogenase: IGS74_16050.
(4) 3-Oxopalmitoyl-CoA <=> Tetradecanoyl-CoA + Acetyl-CoA. Reaction R03991. No gene is listed for this step.
(5) Tetradecanoyl-CoA <=> trans-Tetradec-2-enoyl-CoA. Tetradecanoyl-CoA + FAD <=> trans-Tetradec-2-enoyl-CoA + FADH2 (R03990, EC 1.3.8.7, 1.3.99.-). Catalysed by acyl-CoA dehydrogenase: IGS74_16325; acyl-CoA dehydrogenase: IGS74_08335.
(6) trans-Tetradec-2-enoyl-CoA <=> (S)-3-Hydroxytetradecanoyl-CoA. (S)-3-Hydroxytetradecanoyl-CoA <=> trans-Tetradec-2-enoyl-CoA + H2O (R04740, EC 4.2.1.17). Catalysed by 3-hydroxyacyl-CoA dehydrogenase / enoyl-CoA hydratase / 3-hydroxybutyryl-CoA epimerase: IGS74_08345, IGS74_16695.
(7) (S)-3-Hydroxytetradecanoyl-CoA <=> 3-Oxotetradecanoyl-CoA. (S)-3-Hydroxytetradecanoyl-CoA + NAD+ <=> 3-Oxotetradecanoyl-CoA + NADH (R04739, EC 1.1.1.35). Catalysed by 3-hydroxyacyl-CoA dehydrogenase / enoyl-CoA hydratase / 3-hydroxybutyryl-CoA epimerase: IGS74_08345, IGS74_16695; 3-hydroxyacyl-CoA dehydrogenase: IGS74_16050.
(8) 3-Oxotetradecanoyl-CoA <=> Lauroyl-CoA + Acetyl-CoA. Reaction R03858. No gene is listed for this step.
(9) Lauroyl-CoA <=> 2-trans-Dodecenoyl-CoA. Lauroyl-CoA + FAD <=> 2-trans-Dodecenoyl-CoA + FADH2 (R03857, EC 1.3.8.7, 1.3.99.-). Catalysed by acyl-CoA dehydrogenase: IGS74_16325; acyl-CoA dehydrogenase: IGS74_08335.
(10) 2-trans-Dodecenoyl-CoA <=> (S)-3-Hydroxydodecanoyl-CoA. (S)-3-Hydroxydodecanoyl-CoA <=> 2-trans-Dodecenoyl-CoA + H2O (R04170, EC 4.2.1.17). Catalysed by 3-hydroxyacyl-CoA dehydrogenase / enoyl-CoA hydratase / 3-hydroxybutyryl-CoA epimerase: IGS74_08345, IGS74_16695.
(11) (S)-3-Hydroxydodecanoyl-CoA <=> 3-Oxododecanoyl-CoA. (S)-3-Hydroxydodecanoyl-CoA + NAD+ <=> 3-Oxododecanoyl-CoA + NADH + H+ (R04741, EC 1.1.1.35). Catalysed by 3-hydroxyacyl-CoA dehydrogenase / enoyl-CoA hydratase / 3-hydroxybutyryl-CoA epimerase: IGS74_08345, IGS74_16695; 3-hydroxyacyl-CoA dehydrogenase: IGS74_16050.
(12) 3-Oxododecanoyl-CoA <=> Decanoyl-CoA + Acetyl-CoA. Reaction R04742. No gene is listed for this step.
(13) Decanoyl-CoA <=> trans-Dec-2-enoyl-CoA. Decanoyl-CoA + FAD <=> trans-Dec-2-enoyl-CoA + FADH2 (R04754, EC 1.3.8.7, 1.3.99.-). Catalysed by acyl-CoA dehydrogenase: IGS74_16325; acyl-CoA dehydrogenase: IGS74_08335.
(14) trans-Dec-2-enoyl-CoA <=> (S)-Hydroxydecanoyl-CoA. (S)-Hydroxydecanoyl-CoA <=> trans-Dec-2-enoyl-CoA + H2O (R04744, EC 4.2.1.17). Catalysed by 3-hydroxyacyl-CoA dehydrogenase / enoyl-CoA hydratase / 3-hydroxybutyryl-CoA epimerase: IGS74_08345, IGS74_16695.
(15) (S)-Hydroxydecanoyl-CoA <=> 3-Oxodecanoyl-CoA. (S)-Hydroxydecanoyl-CoA + NAD+ <=> 3-Oxodecanoyl-CoA + NADH + H+ (R04743, EC 1.1.1.35). Catalysed by 3-hydroxyacyl-CoA dehydrogenase: IGS74_16050.
(16) 3-Oxodecanoyl-CoA <=> Octanoyl-CoA + Acetyl-CoA. Reaction R03778. No gene is listed for this step.
(17) Octanoyl-CoA <=> trans-Oct-2-enoyl-CoA. Octanoyl-CoA + FAD <=> trans-Oct-2-enoyl-CoA + FADH2 (R03777, EC 1.3.8.7, 1.3.99.-). Catalysed by acyl-CoA dehydrogenase: IGS74_16325; acyl-CoA dehydrogenase: IGS74_08335.
(18) trans-Oct-2-enoyl-CoA <=> (S)-3-Hydroxyoctanoyl-CoA. (S)-3-Hydroxyoctanoyl-CoA <=> trans-Oct-2-enoyl-CoA + H2O (R04746, EC 4.2.1.17). Catalysed by 3-hydroxyacyl-CoA dehydrogenase / enoyl-CoA hydratase / 3-hydroxybutyryl-CoA epimerase: IGS74_08345, IGS74_16695.
(19) (S)-3-Hydroxyoctanoyl-CoA <=> 3-Oxooctanoyl-CoA. (S)-3-Hydroxyoctanoyl-CoA + NAD+ <=> 3-Oxooctanoyl-CoA + NADH + H+ (R04745, EC 1.1.1.35). Catalysed by 3-hydroxyacyl-CoA dehydrogenase / enoyl-CoA hydratase / 3-hydroxybutyryl-CoA epimerase: IGS74_08345, IGS74_16695; 3-hydroxyacyl-CoA dehydrogenase: IGS74_16050.
(20) 3-Oxooctanoyl-CoA <=> Hexanoyl-CoA + Acetyl-CoA. Reaction R04747. No gene is listed for this step.
(21) Hexanoyl-CoA <=> trans-Hex-2-enoyl-CoA. Hexanoyl-CoA + FAD <=> trans-Hex-2-enoyl-CoA + FADH2 (R04751, EC 1.3.8.7, 1.3.99.-). Catalysed by acyl-CoA dehydrogenase: IGS74_16325; acyl-CoA dehydrogenase: IGS74_08335.
(22) trans-Hex-2-enoyl-CoA <=> (S)-Hydroxyhexanoyl-CoA. (S)-Hydroxyhexanoyl-CoA <=> trans-Hex-2-enoyl-CoA + H2O (R04749, EC 4.2.1.17). Catalysed by 3-hydroxyacyl-CoA dehydrogenase / enoyl-CoA hydratase / 3-hydroxybutyryl-CoA epimerase: IGS74_08345, IGS74_16695.
(23) (S)-Hydroxyhexanoyl-CoA <=> 3-Oxohexanoyl-CoA. (S)-Hydroxyhexanoyl-CoA + NAD+ <=> 3-Oxohexanoyl-CoA + NADH + H+ (R04748, EC 1.1.1.35). Catalysed by 3-hydroxyacyl-CoA dehydrogenase / enoyl-CoA hydratase / 3-hydroxybutyryl-CoA epimerase: IGS74_08345, IGS74_16695; 3-hydroxyacyl-CoA dehydrogenase: IGS74_16050.
(24) 3-Oxohexanoyl-CoA <=> Butanoyl-CoA + Acetyl-CoA. Acetyl-CoA + Butanoyl-CoA <=> CoA + 3-Oxohexanoyl-CoA (R01177, EC 2.3.1.9). Catalysed by acetyl-CoA C-acetyltransferase: IGS74_02140, IGS74_08340, IGS74_16690, IGS74_18560.
(25) Butanoyl-CoA <=> Crotonoyl-CoA. Butanoyl-CoA + FAD <=> FADH2 + Crotonoyl-CoA (R01175, EC 1.3.8.7, 1.3.99.-). Catalysed by acyl-CoA dehydrogenase: IGS74_16325; acyl-CoA dehydrogenase: IGS74_08335.
(26) Crotonoyl-CoA <=> (S)-3-Hydroxybutanoyl-CoA. (S)-3-Hydroxybutanoyl-CoA <=> Crotonoyl-CoA + H2O (R03026, EC 4.2.1.17). Catalysed by 3-hydroxyacyl-CoA dehydrogenase / enoyl-CoA hydratase / 3-hydroxybutyryl-CoA epimerase: IGS74_08345, IGS74_16695.
(27) (S)-3-Hydroxybutanoyl-CoA <=> Acetoacetyl-CoA. (S)-3-Hydroxybutanoyl-CoA + NAD+ <=> Acetoacetyl-CoA + NADH + H+ (R01975, EC 1.1.1.35). Catalysed by 3-hydroxyacyl-CoA dehydrogenase / enoyl-CoA hydratase / 3-hydroxybutyryl-CoA epimerase: IGS74_08345, IGS74_16695; 3-hydroxyacyl-CoA dehydrogenase: IGS74_16050.
(28) Acetoacetyl-CoA <=> Acetyl-CoA. 2 Acetyl-CoA <=> CoA + Acetoacetyl-CoA (R00238, EC 2.3.1.9). Catalysed by acetyl-CoA C-acetyltransferase: IGS74_02140, IGS74_08340, IGS74_16690, IGS74_18560.

Cobalamin biosynthesis, anaerobic, uroporphyrinogen III => sirohydrochlorin => cobyrinate a,c-diamide (module M00924, partly present)
(1) Uroporphyrinogen III <=> Precorrin 2. 2 S-Adenosyl-L-methionine + Uroporphyrinogen III <=> 2 S-Adenosyl-L-homocysteine + Precorrin 2 (R03194, EC 2.1.1.107). Catalysed by uroporphyrin-III C-methyltransferase / precorrin-2 dehydrogenase / sirohydrochlorin ferrochelatase: cobA (IGS74_14675); uroporphyrin-III C-methyltransferase: IGS74_13600.
(2) Precorrin 2 <=> Sirohydrochlorin. Precorrin 2 + NAD+ <=> Sirohydrochlorin + NADH + H+ (R03947, EC 1.3.1.76). Catalysed by uroporphyrin-III C-methyltransferase / precorrin-2 dehydrogenase / sirohydrochlorin ferrochelatase: cobA.
(3) Sirohydrochlorin <=> Cobalt-sirohydrochlorin. Sirohydrochlorin + Cobalt ion <=> Cobalt-sirohydrochlorin + 2 H+ (R05807, EC 4.99.1.3). Catalysed by sirohydrochlorin cobaltochelatase: IGS74_19445.
(4) Cobalt-sirohydrochlorin <=> Cobalt-factor III. Cobalt-sirohydrochlorin + S-Adenosyl-L-methionine <=> Cobalt-factor III + S-Adenosyl-L-homocysteine (R05808, EC 2.1.1.151). Catalysed by precorrin-2/cobalt-factor-2 C20-methyltransferase: cobI (IGS74_19435).
(5) Cobalt-factor III <=> Cobalt-precorrin 4. S-Adenosyl-L-methionine + Cobalt-factor III + Reduced acceptor <=> S-Adenosyl-L-homocysteine + Cobalt-precorrin 4 + Acceptor (R11580, EC 2.1.1.272). Catalysed by cobalt-precorrin 5A hydrolase / cobalt-factor III methyltransferase / precorrin-3B C17-methyltransferase: cobJ (IGS74_19430).
(6) Cobalt-precorrin 4 <=> Cobalt-precorrin 5A. Cobalt-precorrin 4 + S-Adenosyl-L-methionine <=> Cobalt-precorrin 5A + S-Adenosyl-L-homocysteine (R05810, EC 2.1.1.271). Catalysed by precorrin-4/cobalt-precorrin-4 C11-methyltransferase: cobM (IGS74_19425).
(7) Cobalt-precorrin 5A <=> Cobalt-precorrin 5B. Cobalt-precorrin 5A + H2O <=> Cobalt-precorrin 5B + Acetaldehyde (R07772, EC 3.7.1.12). Catalysed by cobalt-precorrin 5A hydrolase / cobalt-factor III methyltransferase / precorrin-3B C17-methyltransferase: cobJ.
(8) Cobalt-precorrin 5B <=> Cobalt-precorrin 6. Reaction R07773. No gene is listed for this step.
(9) Cobalt-precorrin 6 <=> Cobalt-dihydro-precorrin 6. Cobalt-precorrin 6 + NADH + H+ <=> Cobalt-dihydro-precorrin 6 + NAD+ (R05812, EC 1.3.1.106). Catalysed by precorrin-6A/cobalt-precorrin-6A reductase: IGS74_19420.
(10) Cobalt-dihydro-precorrin 6 <=> Cobalt-precorrin 7. Cobalt-dihydro-precorrin 6 + S-Adenosyl-L-methionine <=> Cobalt-precorrin 7 + S-Adenosyl-L-homocysteine + CO2 (R07774, EC 2.1.1.196). Catalysed by precorrin-6B C5,15-methyltransferase / cobalt-precorrin-6B C5,C15-methyltransferase: cbiE (IGS74_19440).
(11) Cobalt-precorrin 7 <=> Cobalt-precorrin 8. Cobalt-precorrin 7 + S-Adenosyl-L-methionine <=> Cobalt-precorrin 8 + S-Adenosyl-L-homocysteine (R07775, EC 2.1.1.289). Catalysed by precorrin-6B C5,15-methyltransferase / cobalt-precorrin-6B C5,C15-methyltransferase: cbiE.
(12) Cobalt-precorrin 8 <=> Cobyrinate (R05814, EC 5.4.99.60). Catalysed by precorrin-8X/cobalt-precorrin-8 methylmutase: IGS74_13275.
(13) Cobyrinate <=> Cob(II)yrinate a,c diamide. Cobyrinate + 2 L-Glutamine + 2 ATP + 2 H2O <=> Cob(II)yrinate a,c diamide + 2 L-Glutamate + 2 ADP + 2 Orthophosphate (R05815, EC 6.3.5.11). Catalysed by cobyrinic acid a,c-diamide synthase: IGS74_19415.

Tetrahydrofolate biosynthesis, GTP => THF (module M00126, partly present)
(1) GTP <=> Formamidopyrimidine nucleoside triphosphate. GTP + H2O <=> Formamidopyrimidine nucleoside triphosphate (R00428, EC 3.5.4.16). Catalysed by GTP cyclohydrolase IA: folE (IGS74_14470).
(2) Formamidopyrimidine nucleoside triphosphate <=> 2,5-Diaminopyrimidine nucleoside triphosphate. Formamidopyrimidine nucleoside triphosphate + H2O <=> 2,5-Diaminopyrimidine nucleoside triphosphate + Formate (R05046, EC 3.5.4.16). Catalysed by GTP cyclohydrolase IA: folE.
(3) 2,5-Diaminopyrimidine nucleoside triphosphate <=> 2,5-Diamino-6-(5'-triphosphoryl-3',4'-trihydroxy-2'-oxopentyl)-amino-4-oxopyrimidine (R05048, EC 3.5.4.16). Catalysed by GTP cyclohydrolase IA: folE.
(4) 2,5-Diamino-6-(5'-triphosphoryl-3',4'-trihydroxy-2'-oxopentyl)-amino-4-oxopyrimidine <=> 7,8-Dihydroneopterin 3'-triphosphate. 7,8-Dihydroneopterin 3'-triphosphate + H2O <=> 2,5-Diamino-6-(5'-triphosphoryl-3',4'-trihydroxy-2'-oxopentyl)-amino-4-oxopyrimidine (R04639, EC 3.5.4.16). Catalysed by GTP cyclohydrolase IA: folE.
(5) 7,8-Dihydroneopterin 3'-triphosphate <=> Dihydroneopterin phosphate. Reaction R04638. No gene is listed for this step.
(6) Dihydroneopterin phosphate <=> 7,8-Dihydroneopterin. Reaction R04621. No gene is listed for this step.
(7) 7,8-Dihydroneopterin <=> 6-(Hydroxymethyl)-7,8-dihydropterin. Reaction R03504. No gene is listed for this step.
(8) 6-(Hydroxymethyl)-7,8-dihydropterin <=> 6-Hydroxymethyl-7,8-dihydropterin diphosphate. ATP + 6-(Hydroxymethyl)-7,8-dihydropterin <=> AMP + 6-Hydroxymethyl-7,8-dihydropterin diphosphate (R03503, EC 2.7.6.3). Catalysed by 2-amino-4-hydroxy-6-hydroxymethyldihydropteridine diphosphokinase: folK (IGS74_09715).
(9) From the product of step 7: 6-(Hydroxymethyl)-7,8-dihydropterin <=> Dihydropteroate. 6-(Hydroxymethyl)-7,8-dihydropterin + 4-Aminobenzoate <=> Dihydropteroate + H2O (R03066, EC 2.5.1.15). Catalysed by dihydropteroate synthase: folP (IGS74_09710).
(10) From the product of step 8: 6-Hydroxymethyl-7,8-dihydropterin diphosphate <=> Dihydropteroate. 6-Hydroxymethyl-7,8-dihydropterin diphosphate + 4-Aminobenzoate <=> Diphosphate + Dihydropteroate (R03067, EC 2.5.1.15). Catalysed by dihydropteroate synthase: folP.
(11) Dihydropteroate <=> Dihydrofolate. ATP + Dihydropteroate + L-Glutamate <=> ADP + Orthophosphate + Dihydrofolate (R02237, EC 6.3.2.12, 6.3.2.17). Catalysed by dihydrofolate synthase / folylpolyglutamate synthase: IGS74_02680.
(12) Dihydrofolate <=> Tetrahydrofolate. Tetrahydrofolate + NAD+ <=> Dihydrofolate + NADH + H+ (R00936, EC 1.5.1.3). Catalysed by dihydrofolate reductase: IGS74_16910. Alternatively: Tetrahydrofolate + NADP+ <=> Dihydrofolate + NADPH + H+ (R00939, EC 1.5.1.3). Catalysed by dihydrofolate reductase: IGS74_16910.
